One subsystem of SRR9219923.asm1 (Gibbons-Lab/2021_microbiome_course_data), a genome-scale metabolic model of an organism or community that the file does not name: 111 reactions and 19 genes.
The model file names no subsystems; reactions are grouped by the subsystem or pathway that their identifiers have in BiGG, VMH, KEGG or MetaCyc, so a group may be only a fragment of its pathway.

reaction | equation | compartment | EC | gene rule | PMID
2-acyl-glycerophospho-ethanolamine acyltransferase (n-C14:0) | 2-Acyl-sn-glycero-3-phosphoethanolamine (n-C14:0) + ATP + Tetradecanoate (n-C14:0) → AMP + Phosphatidylethanolamine (ditetradecanoyl, n-C14:0) + Diphosphate | cytosol | - | k141_41_8 | -
2-acyl-glycerophospho-ethanolamine acyltransferase (n-C16:0) | 2-Acyl-sn-glycero-3-phosphoethanolamine (n-C16:0) + ATP + Hexadecanoate (n-C16:0) → AMP + Phosphatidylethanolamine (dihexadecanoyl, n-C16:0) + Diphosphate | cytosol | 2.3.1.40 | k141_41_8 | -
2-acyl-glycerophospho-ethanolamine acyltransferase (n-C18:0) | 2-Acyl-sn-glycero-3-phosphoethanolamine (n-C18:0) + ATP + Octadecanoate (n-C18:0) → AMP + Phosphatidylethanolamine (dioctadecanoyl, n-C18:0) + Diphosphate | cytosol | 2.3.1.40 | k141_41_8 | -
2-acyl-glycerophospho-ethanolamine acyltransferase (n-C18:1) | 2-Acyl-sn-glycero-3-phosphoethanolamine (n-C18:1) + ATP + Octadecenoate (n-C18:1) → AMP + Phosphatidylethanolamine (dioctadec-11-enoyl, n-C18:1) + Diphosphate | cytosol | - | k141_41_8 | -
Acyl-(acyl carrier protein):phosphate acyltransferase (C12:0) | Dodecanoyl-ACP (n-C12:0ACP) + H+ + Phosphate → Acyl carrier protein + Dodecanoly-phosphate (n-C12:0) | cytosol | - | k141_321_2 or k141_354_13 or (k141_321_2 and k141_354_13) | -
Acyl-phosphate:glycerol-3-phosphate acyltransferase (C12:0) | Dodecanoly-phosphate (n-C12:0) + Glycerol 3-phosphate → 1-dodecanoyl-sn-glycerol 3-phosphate + H+ + Phosphate | cytosol | - | k141_222_34 | -
1-tetradecanoyl-sn-glycerol 3-phosphate O-acyltransferase (n-C12:0) | 1-dodecanoyl-sn-glycerol 3-phosphate + Dodecanoyl-ACP (n-C12:0ACP) → Acyl carrier protein + 1,2-didodecanoyl-sn-glycerol 3-phosphate | cytosol | 2.3.1.51 | k141_127_26 | -
CDP-diacylglycerol synthetase (n-C12:0) | CTP + H+ + 1,2-didodecanoyl-sn-glycerol 3-phosphate → CDP-1,2-didodecanoylglycerol + Diphosphate | cytosol | 2.7.7.41 | k141_370_24 or k141_49_19 | -
Phosphatidylglycerol synthase (n-C12:0) | CDP-1,2-didodecanoylglycerol + Glycerol 3-phosphate → CMP + H+ + Phosphatidylglycerophosphate (didodecanoyl, n-C12:0) | cytosol | 2.7.8.5 | k141_145_11 | -
Phosphatidylglycerol phosphate phosphatase (n-C14:0) | H2O + Phosphatidylglycerophosphate (didodecanoyl, n-C12:0) → Phosphatidylglycerol (didodecanoyl, n-C12:0) + Phosphate | cytosol | 3.1.3.27 | k141_87_52 | -
Phosphatidylserine syntase (n-C12:0) | CDP-1,2-didodecanoylglycerol + L-Serine → CMP + H+ + Phosphatidylserine (didodecanoyl, n-C12:0) | cytosol | 2.7.8.8 | k141_363_14 | -
Phosphatidylserine decarboxylase (n-C12:0) | H+ + Phosphatidylserine (didodecanoyl, n-C12:0) → CO2 + Phosphatidylethanolamine (didodecanoyl, n-C12:0) | cytosol | 4.1.1.65 | k141_363_13 | -
Acyl-(acyl carrier protein):phosphate acyltransferase (C14:1) | H+ + Phosphate + Cis-tetradec-7-enoyl-[acyl-carrier protein] (n-C14:1) → Acyl carrier protein + Tetradecanoyl-phosphate (n-C14:1) | cytosol | - | k141_321_2 or k141_354_13 or (k141_321_2 and k141_354_13) | -
Acyl-phosphate:glycerol-3-phosphate acyltransferase (C14:1) | Glycerol 3-phosphate + Tetradecanoyl-phosphate (n-C14:1) → 1-tetradec-7-enoyl-sn-glycerol 3-phosphate + H+ + Phosphate | cytosol | - | k141_222_34 | -
1-tetradec-7-enoyl-sn-glycerol 3-phosphate O-acyltransferase (n-C14:1) | 1-tetradec-7-enoyl-sn-glycerol 3-phosphate + Cis-tetradec-7-enoyl-[acyl-carrier protein] (n-C14:1) → Acyl carrier protein + 1,2-ditetradec-7-enoyl-sn-glycerol 3-phosphate | cytosol | 2.3.1.51 | - | -
CDP-diacylglycerol synthetase (n-C14:1) | CTP + H+ + 1,2-ditetradec-7-enoyl-sn-glycerol 3-phosphate → CDP-1,2-ditetradec-7-enoylglycerol + Diphosphate | cytosol | 2.7.7.41 | k141_370_24 | -
Phosphatidylglycerol synthase (n-C14:1) | CDP-1,2-ditetradec-7-enoylglycerol + Glycerol 3-phosphate → CMP + H+ + Phosphatidylglycerophosphate (ditetradec-7-enoyl, n-C14:1) | cytosol | - | k141_145_11 | -
Phosphatidylglycerol phosphate phosphatase (n-C14:1) | H2O + Phosphatidylglycerophosphate (ditetradec-7-enoyl, n-C14:1) → Phosphatidylglycerol (ditetradec-7-enoyl, n-C14:1) + Phosphate | cytosol | - | k141_87_52 | -
Phosphatidylserine syntase (n-C14:1) | CDP-1,2-ditetradec-7-enoylglycerol + L-Serine → CMP + H+ + Phosphatidylserine (ditetradec-7-enoyl, n-C14:1) | cytosol | - | k141_363_14 | -
Phosphatidylserine decarboxylase (n-C14:1) | H+ + Phosphatidylserine (ditetradec-7-enoyl, n-C14:1) → CO2 + Phosphatidylethanolamine (ditetradec-7-enoyl, n-C14:1) | cytosol | - | k141_363_13 | -
Phosphatidate phosphatase (n-C14:1) | H2O + 1,2-ditetradec-7-enoyl-sn-glycerol 3-phosphate → 1,2-Diacyl-sn-glycerol (ditetradec-7-enoyl, n-C14:1) + Phosphate | cytosol | - | k141_87_52 | -
Diacylglycerol kinase (n-C14:1) | 1,2-Diacyl-sn-glycerol (ditetradec-7-enoyl, n-C14:1) + ATP → ADP + H+ + 1,2-ditetradec-7-enoyl-sn-glycerol 3-phosphate | cytosol | - | - | -
Acyl-(acyl carrier protein):phosphate acyltransferase (C16:1) | H+ + Cis-hexadec-9-enoyl-[acyl-carrier protein] (n-C16:1) + Phosphate → Acyl carrier protein + Hexadecanoyl-phosphate (n-C16:1) | cytosol | - | k141_321_2 or k141_354_13 or (k141_321_2 and k141_354_13) | -
Acyl-phosphate:glycerol-3-phosphate acyltransferase (C16:1) | Glycerol 3-phosphate + Hexadecanoyl-phosphate (n-C16:1) → 1-hexadec-9-enoyl-sn-glycerol 3-phosphate + H+ + Phosphate | cytosol | - | k141_222_34 | -
1-hexadec-7-enoyl-sn-glycerol 3-phosphate O-acyltransferase (n-C16:1) | 1-hexadec-9-enoyl-sn-glycerol 3-phosphate + Cis-hexadec-9-enoyl-[acyl-carrier protein] (n-C16:1) → Acyl carrier protein + 1,2-dihexadec-9-enoyl-sn-glycerol 3-phosphate | cytosol | 2.3.1.51 | k141_127_26 | -
CDP-diacylglycerol synthetase (n-C16:1) | CTP + H+ + 1,2-dihexadec-9-enoyl-sn-glycerol 3-phosphate → CDP-1,2-dihexadec-9-enoylglycerol + Diphosphate | cytosol | 2.7.7.41 | k141_370_24 or k141_49_19 | -
Phosphatidylglycerol synthase (n-C16:1) | CDP-1,2-dihexadec-9-enoylglycerol + Glycerol 3-phosphate → CMP + H+ + Phosphatidylglycerophosphate (dihexadec-9-enoyl, n-C16:1) | cytosol | 2.7.8.5 | k141_145_11 | -
Phosphatidylglycerol phosphate phosphatase (n-C16:1) | H2O + Phosphatidylglycerophosphate (dihexadec-9-enoyl, n-C16:1) → Phosphatidylglycerol (dihexadec-9-enoyl, n-C16:1) + Phosphate | cytosol | 3.1.3.27 | k141_87_52 | -
Phosphatidylserine syntase (n-C16:1) | CDP-1,2-dihexadec-9-enoylglycerol + L-Serine → CMP + H+ + Phosphatidylserine (dihexadec-9-enoyl, n-C16:1) | cytosol | 2.7.8.8 | k141_363_14 | -
Phosphatidylserine decarboxylase (n-C16:1) | H+ + Phosphatidylserine (dihexadec-9-enoyl, n-C16:1) → CO2 + Phosphatidylethanolamine (dihexadec-9enoyl, n-C16:1) | cytosol | 4.1.1.65 | k141_363_13 | -
Diacylglycerol kinase (n-C16:1) | 1,2-Diacyl-sn-glycerol (dihexadec-9-enoyl, n-C16:1) + ATP → ADP + H+ + 1,2-dihexadec-9-enoyl-sn-glycerol 3-phosphate | cytosol | - | - | -
Glycerol 3 phosphate dehydrogenase  NAD | Dihydroxyacetone phosphate + H+ + Nicotinamide adenine dinucleotide - reduced ⇌ Glycerol 3-phosphate + Nicotinamide adenine dinucleotide | cytosol | 1.1.1.8, 1.1.1.94 | k141_222_35 | -
Glycerol-3-phosphate acyltransferase (C12:0) | Dodecanoyl-ACP (n-C12:0ACP) + Glycerol 3-phosphate → 1-dodecanoyl-sn-glycerol 3-phosphate + Acyl carrier protein | cytosol | 2.3.1.15 | k141_321_2 or k141_354_13 | -
Glycerol-3-phosphate acyltransferase (C14:1) | Glycerol 3-phosphate + Cis-tetradec-7-enoyl-[acyl-carrier protein] (n-C14:1) → 1-tetradec-7-enoyl-sn-glycerol 3-phosphate + Acyl carrier protein | cytosol | 2.3.1.15 | k141_321_2 | -
Glycerol-3-phosphate acyltransferase (C16:1) | Glycerol 3-phosphate + Cis-hexadec-9-enoyl-[acyl-carrier protein] (n-C16:1) → 1-hexadec-9-enoyl-sn-glycerol 3-phosphate + Acyl carrier protein | cytosol | 2.3.1.15 | k141_321_2 or k141_354_13 | -
Phosphatidylglycerol synthase (n-C14:0) | CDP-1,2-ditetradecanoylglycerol + Glycerol 3-phosphate → CMP + H+ + Phosphatidylglycerophosphate (ditetradecanoyl, n-C14:0) | cytosol | - | k141_145_11 | -
Phosphatidylglycerol phosphate phosphatase (n-C14:0) | H2O + Phosphatidylglycerophosphate (ditetradecanoyl, n-C14:0) → Phosphatidylglycerol (ditetradecanoyl, n-C14:0) + Phosphate | cytosol | - | k141_87_52 | -
Phosphatidylglycerol synthase (n-C16:0) | CDP-1,2-dihexadecanoylglycerol + Glycerol 3-phosphate → CMP + H+ + Phosphatidylglycerophosphate (dihexadecanoyl, n-C16:0) | cytosol | 2.7.8.5 | k141_145_11 or k141_376_59 | -
Phosphatidylglycerol phosphate phosphatase (n-C16:0) | H2O + Phosphatidylglycerophosphate (dihexadecanoyl, n-C16:0) → Phosphatidylglycerol (dihexadecanoyl, n-C16:0) + Phosphate | cytosol | 3.1.3.27 | k141_87_52 | -
Cardiolipin synthase (n-C16:0) | 2 Phosphatidylglycerol (dihexadecanoyl, n-C16:0) ⇌ Cardiolipin (tetrahexadecanoyl, n-C16:0) + Glycerol | cytosol | - | k141_145_1 | -
CLS | CDP-1,2-dihexadecanoylglycerol + Phosphatidylglycerol (dihexadecanoyl, n-C16:0) ⇌ Cardiolipin (tetrahexadecanoyl, n-C16:0) + CMP + H+ | cytosol | - | - | -
Phosphatidylglycerol synthase (n-C18:0) | CDP-1,2-dioctadecanoylglycerol + Glycerol 3-phosphate → CMP + H+ + Phosphatidylglycerophosphate (dioctadecanoyl, n-C18:0) | cytosol | 2.7.8.5 | k141_145_11 | -
Phosphatidylglycerol phosphate phosphatase (n-C18:0) | H2O + Phosphatidylglycerophosphate (dioctadecanoyl, n-C18:0) → Phosphatidylglycerol (dioctadecanoyl, n-C18:0) + Phosphate | cytosol | 3.1.3.27 | k141_87_52 | -
Phosphatidylglycerol synthase (n-C18:1) | CDP-1,2-dioctadec-11-enoylglycerol + Glycerol 3-phosphate → CMP + H+ + Phosphatidylglycerophosphate (dioctadec-11-enoyl, n-C18:1) | cytosol | 2.7.8.5 | k141_145_11 | -
Phosphatidylglycerol phosphate phosphatase (n-C18:1) | H2O + Phosphatidylglycerophosphate (dioctadec-11-enoyl, n-C18:1) → Phosphatidylglycerol (dioctadec-11-enoyl, n-C18:1) + Phosphate | cytosol | 3.1.3.27 | k141_87_52 | -
Glycerophosphodiester phosphodiesterase (Glycerophosphocholine) | Sn-Glycero-3-phosphocholine + H2O → Choline + Glycerol 3-phosphate + H+ | cytosol | 3.1.4.2, 3.1.4.46 | k141_54_15 | -
Glycerophosphodiester phosphodiesterase (Glycerophosphoserine) | Glycerophosphoserine + H2O → Glycerol 3-phosphate + H+ + L-Serine | cytosol | 3.1.4.46 | k141_54_15 | -
Glycerophosphodiester phosphodiesterase (Glycerophosphoglycerol) | Glycerophosphoglycerol + H2O → Glycerol 3-phosphate + Glycerol + H+ | cytosol | 3.1.4.46 | k141_54_15 | -
Glycerophosphodiester phosphodiesterase (Glycerophosphoinositol) | Sn-Glycero-3-phospho-1-inositol + H2O → Glycerol 3-phosphate + H+ + Myo-Inositol | cytosol | 3.1.4.44 | k141_54_15 | -
Lysophospholipase L2 (2-acylglycerophosphotidate, n-C12:0) | 2-dodecanoyl-sn-glycerol 3-phosphate + H2O → Dodecanoate (n-C12:0) + Glycerol 3-phosphate + 2 H+ | cytosol | 3.1.1.5 | - | -
Lysophospholipase L2 (2-acylglycerophosphotidate, n-C16:1) | 2-hexadec-9-enoyl-sn-glycerol 3-phosphate + H2O → Glycerol 3-phosphate + 2 H+ + Hexadecenoate (n-C16:1) | cytosol | - | - | -
2-acyl-glycerophospho-glycerol acyltransferase (n-C16:1) | 2-Acyl-sn-glycero-3-phosphoglycerol (n-C16:1) + ATP + Hexadecenoate (n-C16:1) → AMP + Phosphatidylglycerol (dihexadec-9-enoyl, n-C16:1) + Diphosphate | cytosol | - | k141_41_8 | -
Lysophospholipase L2 (2-acylglycerophosphoethanolamine, n-C12:0) | 2-Acyl-sn-glycero-3-phosphoethanolamine (n-C12:0) + H2O → Dodecanoate (n-C12:0) + Sn-Glycero-3-phosphoethanolamine + H+ | cytosol | - | - | -
Glycerophosphodiester phosphodiesterase (Glycerophosphoethanolamine) | Sn-Glycero-3-phosphoethanolamine + H2O → Ethanolamine + Glycerol 3-phosphate + H+ | cytosol | 3.1.4.2, 3.1.4.46 | k141_54_15 | -
Lysophospholipase L2 (2-acylglycerophosphoethanolamine, n-C14:1) | 2-Acyl-sn-glycero-3-phosphoethanolamine (n-C14:1) + H2O → Sn-Glycero-3-phosphoethanolamine + H+ + Tetradecenoate (n-C14:1) | cytosol | - | - | -
2-acyl-glycerophospho-ethanolamine acyltransferase (n-C14:1) | 2-Acyl-sn-glycero-3-phosphoethanolamine (n-C14:1) + ATP + Tetradecenoate (n-C14:1) → AMP + Phosphatidylethanolamine (ditetradec-7-enoyl, n-C14:1) + Diphosphate | cytosol | - | k141_41_8 | -
Lysophospholipase L2 (2-acylglycerophosphoethanolamine, n-C16:1) | 2-Acyl-sn-glycero-3-phosphoethanolamine (n-C16:1) + H2O → Sn-Glycero-3-phosphoethanolamine + H+ + Hexadecenoate (n-C16:1) | cytosol | - | - | -
Phosphatidylglycerol phosphate phosphatase (periplasm, n-C14:0) | H2O + Phosphatidylglycerophosphate (didodecanoyl, n-C12:0) → Phosphatidylglycerol (didodecanoyl, n-C12:0) + Phosphate | periplasm | 3.1.3.27 | k141_87_52 | -
Cardiolipin synthase (periplasmic, n-C12:0) | 2 Phosphatidylglycerol (didodecanoyl, n-C12:0) ⇌ Cardiolipin (tetradodecanoyl, n-C12:0) + Glycerol | periplasm | - | k141_145_1 or k141_376_55 | -
Cardiolipin hydrolase (periplasm, n-C12:0) | Cardiolipin (tetradodecanoyl, n-C12:0) + H2O → H+ + 1,2-didodecanoyl-sn-glycerol 3-phosphate + Phosphatidylglycerol (didodecanoyl, n-C12:0) | periplasm | - | - | -
Phospholipase A1 (phosphatidate, n-C12:0) (periplasm) | H2O + 1,2-didodecanoyl-sn-glycerol 3-phosphate → 2-dodecanoyl-sn-glycerol 3-phosphate + Dodecanoate (n-C12:0) | periplasm | 3.1.1.32 | - | -
Phospholipase A2 (phosphatidate, n-C12:0) (periplasm) | H2O + 1,2-didodecanoyl-sn-glycerol 3-phosphate → 1-dodecanoyl-sn-glycerol 3-phosphate + Dodecanoate (n-C12:0) + H+ | periplasm | 3.1.1.4 | - | -
Lysophospholipase L1 (2-acylglycerophosphotidate, n-C12:0) (periplasm) | 1-dodecanoyl-sn-glycerol 3-phosphate + H2O → Dodecanoate (n-C12:0) + Glycerol 3-phosphate + H+ | periplasm | 3.1.1.5 | - | -
Cardiolipin synthase (periplasmic, n-C14:0) | 2 Phosphatidylglycerol (ditetradecanoyl, n-C14:0) ⇌ Cardiolipin (tetratetradecanoyl, n-C14:0) + Glycerol | periplasm | - | k141_145_1 or k141_376_55 | -
Cardiolipin hydrolase (periplasm, n-C14:0) | Cardiolipin (tetratetradecanoyl, n-C14:0) + H2O → H+ + 1,2-ditetradecanoyl-sn-glycerol 3-phosphate + Phosphatidylglycerol (ditetradecanoyl, n-C14:0) | periplasm | - | - | -
Phosphatidate phosphatase (periplasmic, n-C14:0) | H2O + 1,2-ditetradecanoyl-sn-glycerol 3-phosphate → 1,2-Diacyl-sn-glycerol (ditetradecanoyl, n-C14:0) + Phosphate | periplasm | - | k141_87_52 | -
Cardiolipin synthase (periplasmic, n-C14:1) | 2 Phosphatidylglycerol (ditetradec-7-enoyl, n-C14:1) ⇌ Cardiolipin (tetratetradec-7-enoyl, n-C14:1) + Glycerol | periplasm | - | k141_145_1 or k141_376_55 | -
Cardiolipin hydrolase (periplasm, n-C14:1) | Cardiolipin (tetratetradec-7-enoyl, n-C14:1) + H2O → H+ + 1,2-ditetradec-7-enoyl-sn-glycerol 3-phosphate + Phosphatidylglycerol (ditetradec-7-enoyl, n-C14:1) | periplasm | - | - | -
Phosphatidate phosphatase (periplasmic, n-C14:1) | H2O + 1,2-ditetradec-7-enoyl-sn-glycerol 3-phosphate → 1,2-Diacyl-sn-glycerol (ditetradec-7-enoyl, n-C14:1) + Phosphate | periplasm | - | k141_87_52 | -
Cardiolipin synthase (periplasmic, n-C16:0) | 2 Phosphatidylglycerol (dihexadecanoyl, n-C16:0) ⇌ Cardiolipin (tetrahexadecanoyl, n-C16:0) + Glycerol | periplasm | - | k141_145_1 or k141_376_55 | -
Cardiolipin hydrolase (periplasm, n-C16:0) | Cardiolipin (tetrahexadecanoyl, n-C16:0) + H2O → H+ + 1,2-dihexadecanoyl-sn-glycerol 3-phosphate + Phosphatidylglycerol (dihexadecanoyl, n-C16:0) | periplasm | - | - | -
Phosphatidate phosphatase (periplasmic, n-C16:0) | H2O + 1,2-dihexadecanoyl-sn-glycerol 3-phosphate → 1,2-Diacyl-sn-glycerol (dihexadecanoyl, n-C16:0) + Phosphate | periplasm | 3.1.3.4 | k141_87_52 | -
Cardiolipin synthase (periplasmic, n-C16:1) | 2 Phosphatidylglycerol (dihexadec-9-enoyl, n-C16:1) ⇌ Cardiolipin (tetrahexadec-9-enoyl, n-C16:1) + Glycerol | periplasm | - | k141_145_1 or k141_376_55 | -
Cardiolipin hydrolase (periplasm, n-C16:1) | Cardiolipin (tetrahexadec-9-enoyl, n-C16:1) + H2O → H+ + 1,2-dihexadec-9-enoyl-sn-glycerol 3-phosphate + Phosphatidylglycerol (dihexadec-9-enoyl, n-C16:1) | periplasm | - | - | -
Phosphatidate phosphatase (periplasmic, n-C16:1) | H2O + 1,2-dihexadec-9-enoyl-sn-glycerol 3-phosphate → 1,2-Diacyl-sn-glycerol (dihexadec-9-enoyl, n-C16:1) + Phosphate | periplasm | - | k141_87_52 | -
Phospholipase A1 (phosphatidate, n-C16:1) (periplasm) | H2O + 1,2-dihexadec-9-enoyl-sn-glycerol 3-phosphate → 2-hexadec-9-enoyl-sn-glycerol 3-phosphate + Hexadecenoate (n-C16:1) | periplasm | - | - | -
Phospholipase A2 (phosphatidate, n-C16:1) (periplasm) | H2O + 1,2-dihexadec-9-enoyl-sn-glycerol 3-phosphate → 1-hexadec-9-enoyl-sn-glycerol 3-phosphate + H+ + Hexadecenoate (n-C16:1) | periplasm | - | - | -
Lysophospholipase L1 (2-acylglycerophosphotidate, n-C16:1) (periplasm) | 1-hexadec-9-enoyl-sn-glycerol 3-phosphate + H2O → Glycerol 3-phosphate + H+ + Hexadecenoate (n-C16:1) | periplasm | - | - | -
Phospholipase A1 (phosphatidylglycerol, n-C16:1) (periplasm) | H2O + Phosphatidylglycerol (dihexadec-9-enoyl, n-C16:1) → 2-Acyl-sn-glycero-3-phosphoglycerol (n-C16:1) + H+ + Hexadecenoate (n-C16:1) | periplasm | - | - | -
Cardiolipin synthase (periplasmic, n-C18:0) | 2 Phosphatidylglycerol (dioctadecanoyl, n-C18:0) ⇌ Cardiolipin (tetraoctadecanoyl, n-C18:0) + Glycerol | periplasm | - | k141_145_1 or k141_376_55 | -
Cardiolipin hydrolase (periplasm, n-C18:0) | Cardiolipin (tetraoctadecanoyl, n-C18:0) + H2O → H+ + 1,2-dioctadecanoyl-sn-glycerol 3-phosphate + Phosphatidylglycerol (dioctadecanoyl, n-C18:0) | periplasm | - | - | -
Phosphatidate phosphatase (periplasmic, n-C18:0) | H2O + 1,2-dioctadecanoyl-sn-glycerol 3-phosphate → 1,2-Diacyl-sn-glycerol (dioctadecanoyl, n-C18:0) + Phosphate | periplasm | - | k141_87_52 | -
Cardiolipin synthase (periplasmic, n-C18:1) | 2 Phosphatidylglycerol (dioctadec-11-enoyl, n-C18:1) ⇌ Cardiolipin (tetraoctadec-11-enoyl, n-C18:1) + Glycerol | periplasm | - | k141_145_1 or k141_376_55 | -
Cardiolipin hydrolase (periplasm, n-C18:1) | Cardiolipin (tetraoctadec-11-enoyl, n-C18:1) + H2O → H+ + 1,2-dioctadec-11-enoyl-sn-glycerol 3-phosphate + Phosphatidylglycerol (dioctadec-11-enoyl, n-C18:1) | periplasm | - | - | -
Phosphatidate phosphatase (periplasmic, n-C18:1) | H2O + 1,2-dioctadec-11-enoyl-sn-glycerol 3-phosphate → 1,2-Diacyl-sn-glycerol (dioctadec-11-enoyl, n-C18:1) + Phosphate | periplasm | - | k141_87_52 | -
Phosphatidylglycerol phosphate phosphatase (periplasm, n-C14:0) | H2O + Phosphatidylglycerophosphate (ditetradecanoyl, n-C14:0) → Phosphatidylglycerol (ditetradecanoyl, n-C14:0) + Phosphate | periplasm | - | k141_87_52 | -
Phosphatidylglycerol phosphate phosphatase (periplasm, n-C14:1) | H2O + Phosphatidylglycerophosphate (ditetradec-7-enoyl, n-C14:1) → Phosphatidylglycerol (ditetradec-7-enoyl, n-C14:1) + Phosphate | periplasm | - | k141_87_52 | -
Phosphatidylglycerol phosphate phosphatase (periplasm, n-C16:0) | H2O + Phosphatidylglycerophosphate (dihexadecanoyl, n-C16:0) → Phosphatidylglycerol (dihexadecanoyl, n-C16:0) + Phosphate | periplasm | 3.1.3.27 | k141_87_52 | -
Phosphatidylglycerol phosphate phosphatase (periplasm, n-C16:1) | H2O + Phosphatidylglycerophosphate (dihexadec-9-enoyl, n-C16:1) → Phosphatidylglycerol (dihexadec-9-enoyl, n-C16:1) + Phosphate | periplasm | 3.1.3.27 | k141_87_52 | -
Phosphatidylglycerol phosphate phosphatase (periplasm, n-C18:0) | H2O + Phosphatidylglycerophosphate (dioctadecanoyl, n-C18:0) → Phosphatidylglycerol (dioctadecanoyl, n-C18:0) + Phosphate | periplasm | 3.1.3.27 | k141_87_52 | -
Phosphatidylglycerol phosphate phosphatase (periplasm, n-C18:1) | H2O + Phosphatidylglycerophosphate (dioctadec-11-enoyl, n-C18:1) → Phosphatidylglycerol (dioctadec-11-enoyl, n-C18:1) + Phosphate | periplasm | 3.1.3.27 | k141_87_52 | -
Phospholipase A1 (phosphatidylethanolamine, n-C12:0) (periplasm) | H2O + Phosphatidylethanolamine (didodecanoyl, n-C12:0) → 2-Acyl-sn-glycero-3-phosphoethanolamine (n-C12:0) + Dodecanoate (n-C12:0) + H+ | periplasm | - | - | -
Phospholipase A1 (phosphatidylethanolamine, n-C14:0) (periplasm) | H2O + Phosphatidylethanolamine (ditetradecanoyl, n-C14:0) → 2-Acyl-sn-glycero-3-phosphoethanolamine (n-C14:0) + H+ + Tetradecanoate (n-C14:0) | periplasm | - | - | -
Phospholipase A1 (phosphatidylethanolamine, n-C14:1) (periplasm) | H2O + Phosphatidylethanolamine (ditetradec-7-enoyl, n-C14:1) → 2-Acyl-sn-glycero-3-phosphoethanolamine (n-C14:1) + H+ + Tetradecenoate (n-C14:1) | periplasm | - | - | -
Phospholipase A1 (phosphatidylethanolamine, n-C16:0) (periplasm) | H2O + Phosphatidylethanolamine (dihexadecanoyl, n-C16:0) → 2-Acyl-sn-glycero-3-phosphoethanolamine (n-C16:0) + H+ + Hexadecanoate (n-C16:0) | periplasm | 3.1.1.32 | - | -
Phospholipase A1 (phosphatidylethanolamine, n-C16:1) (periplasm) | H2O + Phosphatidylethanolamine (dihexadec-9enoyl, n-C16:1) → 2-Acyl-sn-glycero-3-phosphoethanolamine (n-C16:1) + H+ + Hexadecenoate (n-C16:1) | periplasm | - | - | -
Phospholipase A1 (phosphatidylethanolamine, n-C18:0) (periplasm) | H2O + Phosphatidylethanolamine (dioctadecanoyl, n-C18:0) → 2-Acyl-sn-glycero-3-phosphoethanolamine (n-C18:0) + H+ + Octadecanoate (n-C18:0) | periplasm | 3.1.1.32 | - | -
Phospholipase A1 (phosphatidylethanolamine, n-C18:1) (periplasm) | H2O + Phosphatidylethanolamine (dioctadec-11-enoyl, n-C18:1) → 2-Acyl-sn-glycero-3-phosphoethanolamine (n-C18:1) + H+ + Octadecenoate (n-C18:1) | periplasm | - | - | -
Sulfite reductase | 5 H+ + 3 Nicotinamide adenine dinucleotide - reduced + Sulfite → 3 H2O + Hydrogen sulfide + 3 Nicotinamide adenine dinucleotide | cytosol | - | k141_36_30 and k141_36_31 and k141_36_32 | -
Diacylglycerol kinase (n-C14:0) | 1,2-Diacyl-sn-glycerol (ditetradecanoyl, n-C14:0) + ATP → ADP + H+ + 1,2-ditetradecanoyl-sn-glycerol 3-phosphate | cytosol | - | - | -
CDP-diacylglycerol synthetase (n-C14:0) | CTP + H+ + 1,2-ditetradecanoyl-sn-glycerol 3-phosphate → CDP-1,2-ditetradecanoylglycerol + Diphosphate | cytosol | 2.7.7.41 | k141_370_24 or k141_49_19 | -
Phosphatidate phosphatase (n-C14:0) | H2O + 1,2-ditetradecanoyl-sn-glycerol 3-phosphate → 1,2-Diacyl-sn-glycerol (ditetradecanoyl, n-C14:0) + Phosphate | cytosol | - | k141_87_52 | -
Diacylglycerol kinase (n-C16:0) | 1,2-Diacyl-sn-glycerol (dihexadecanoyl, n-C16:0) + ATP → ADP + H+ + 1,2-dihexadecanoyl-sn-glycerol 3-phosphate | cytosol | 2.7.1.107 | - | -
CDP-diacylglycerol synthetase (n-C16:0) | CTP + H+ + 1,2-dihexadecanoyl-sn-glycerol 3-phosphate → CDP-1,2-dihexadecanoylglycerol + Diphosphate | cytosol | 2.7.7.41 | k141_370_24 or k141_49_19 | -
Phosphatidate phosphatase (n-C16:0) | H2O + 1,2-dihexadecanoyl-sn-glycerol 3-phosphate → 1,2-Diacyl-sn-glycerol (dihexadecanoyl, n-C16:0) + Phosphate | cytosol | 3.1.3.4 | k141_87_52 | -
Diacylglycerol kinase (n-C18:0) | 1,2-Diacyl-sn-glycerol (dioctadecanoyl, n-C18:0) + ATP → ADP + H+ + 1,2-dioctadecanoyl-sn-glycerol 3-phosphate | cytosol | - | - | -
CDP-diacylglycerol synthetase (n-C18:0) | CTP + H+ + 1,2-dioctadecanoyl-sn-glycerol 3-phosphate → CDP-1,2-dioctadecanoylglycerol + Diphosphate | cytosol | 2.7.7.41 | k141_370_24 or k141_49_19 | -
Phosphatidate phosphatase (n-C18:0) | H2O + 1,2-dioctadecanoyl-sn-glycerol 3-phosphate → 1,2-Diacyl-sn-glycerol (dioctadecanoyl, n-C18:0) + Phosphate | cytosol | - | k141_87_52 | -
Diacylglycerol kinase (n-C18:1) | 1,2-Diacyl-sn-glycerol (dioctadec-11-enoyl, n-C18:1) + ATP → ADP + H+ + 1,2-dioctadec-11-enoyl-sn-glycerol 3-phosphate | cytosol | - | - | -
CDP-diacylglycerol synthetase (n-C18:1) | CTP + H+ + 1,2-dioctadec-11-enoyl-sn-glycerol 3-phosphate → CDP-1,2-dioctadec-11-enoylglycerol + Diphosphate | cytosol | 2.7.7.41 | k141_370_24 or k141_49_19 | -
Phosphatidate phosphatase (n-C18:1) | H2O + 1,2-dioctadec-11-enoyl-sn-glycerol 3-phosphate → 1,2-Diacyl-sn-glycerol (dioctadec-11-enoyl, n-C18:1) + Phosphate | cytosol | - | k141_87_52 | -

Subsystem: Glycerophospholipid metabolism